AGORA2 Streptococcus agalactiae MRI Z1 022: Nucleotide sugar metabolism
Organism: Streptococcus agalactiae MRI Z1 022
4 reactions and 9 genes.

reaction | equation | compartment | EC | gene rule | PMID
CDP-3,6-dideoxy-D-glucose 2-epimerase | CDP-3,6-dideoxy-D-glucose ⇌ CDP-3,6-dideoxy-D-mannose | cytosol | - | SAG0140_RS116965 or WP_000717640.1 | -
Glucose-1-Phosphate Thymidylyltransferase | dTTP + D-Glucose 1-phosphate + H+ → dTDP-glucose(2-) + Diphosphate | cytosol | 2.7.7.24 | SAG0140_RS0111950 or WP_000676113.1 | -
DTDPglucose 4, 6-Dehydratase | dTDP-glucose(2-) → dTDP-4-dehydro-6-deoxy-alpha-D-glucose(2-) + H2O | cytosol | 4.2.1.46 | WP_000277598.1 or SAG0140_RS119000 or SAG0140_RS116670 | -
ATP:D-ribose-5-phosphate 1-phosphotransferase | ATP + alpha-D-Ribose 5-phosphate ⇌ ADP + H+ + D-Ribose 1,5-bisphosphate | cytosol | - | SAG0140_RS121510 or QOR44_RS05390 | -

Genes: SAG0140_RS116965, WP_000717640.1, SAG0140_RS0111950, WP_000676113.1, SAG0140_RS121510, QOR44_RS05390, WP_000277598.1, SAG0140_RS119000, SAG0140_RS116670